Aminosugar metabolism in Staphylococcus aureus M0294
Subsystem of AGORA2 Staphylococcus aureus M0294, a genome-scale metabolic model of Staphylococcus aureus M0294, version 2.01. It holds 13 reactions and 16 genes.

1. N-Acetylneuraminate lyase, EC 4.1.3.3
   N-acetylneuraminate => N-acetyl-D-mannosamine + Pyruvate  (cytosol)
   Genes: I890_RS09510

2. N-Acetyl-D-Mannosamine Kinase, EC 2.7.1.60
   N-acetyl-D-mannosamine + ATP => N-acetyl-D-mannosamine 6-phosphate(2-) + ADP + H+  (cytosol)
   Genes: I890_RS09515

3. N-acetylmannosamine 6-phosphate epimerase, EC 5.1.3.9
   N-acetyl-D-mannosamine 6-phosphate(2-) <=> N-acetyl-D-glucosamine 6-phosphate(2-)  (cytosol)
   Genes: I890_RS09525

4. N-Acetylglucosamine-6-Phosphate Deacetylase, EC 3.5.1.25
   N-acetyl-D-glucosamine 6-phosphate(2-) + H2O => Acetate + D-Glucosamine 6-phosphate  (cytosol)
   Genes: I890_RS11545

5. Glucosamine-6-Phosphate Deaminase, EC 3.5.99.6
   D-Glucosamine 6-phosphate + H2O => D-Fructose 6-phosphate + Ammonium  (cytosol)
   Genes: I890_RS10895

6. Glutamine-Fructose-6-Phosphate Transaminase, EC 2.6.1.16
   D-Fructose 6-phosphate + L-glutamine => D-Glucosamine 6-phosphate + L-glutamate  (cytosol)
   Genes: 1303781.3.234.peg

7. UDP-N-acetyl-D-glucosamine 2-epimerase (Hydrolysis), EC 3.2.1.183, 5.1.3.14, 5.1.3.7
   H2O + UDP-N-acetyl-alpha-D-glucosamine(2-) <=> N-acetyl-D-mannosamine + H+ + UDP  (cytosol)
   Genes: I890_RS05065 or I890_RS08735 or I890_RS08780

8. UDP-N-Acetylglucosamine Diphosphorylase, EC 2.7.7.23
   N-Acetyl-D-glucosamine 1-phosphate + H+ + UTP => Diphosphate + UDP-N-acetyl-alpha-D-glucosamine(2-)  (cytosol)
   Genes: 1303781.3.1259_5_4.peg

9. UDP-N-acetylglucosamine 2-epimerase, EC 5.1.3.14
   UDP-N-acetyl-alpha-D-glucosamine(2-) <=> UDP-N-acetyl-D-mannosamine  (cytosol)
   Genes: I890_RS08780 or I890_RS05065 or I890_RS08735

10. beta-1,4-N-acetylmannosaminyltransferase, EC 2.4.1.187
   UDP-N-acetyl-D-mannosamine + Undecaprenyl diphospho N-acetyl-glucosamine <=> N-Acetyl-beta-D-mannosaminyl-1,4-N-acetyl-D- glucosaminyldiphosphoundecaprenol + H+ + UDP  (cytosol)
   Genes: I890_RS11220

11. UDP-N-acetyl-D-mannosamine oxidoreductase, EC 1.1.1.336
   H2O + 2 NAD+ + UDP-N-acetyl-D-mannosamine => 3 H+ + 2 NADH + UDP-N-acetyl-D-mannosaminouronate  (cytosol)
   Genes: I890_RS08775

12. UDP-N-Acetylglucosamine 4-Epimerase, EC 5.1.3.7
   UDP-N-acetyl-alpha-D-glucosamine(2-) <=> UDP-N-acetyl-D-galactosamine(2-)  (cytosol)
   Genes: I890_RS08595 or I890_RS08770

13. UDP-N-acetylglucosamine 1-carboxyvinyltransferase (EC 2.5.1.7)
   Phosphoenolpyruvate + UDP-N-acetyl-alpha-D-glucosamine(2-) <=> phosphate + UDP-N-acetyl-3-O-(1-carboxyvinyl)-D-glucosamine  (cytosol)
   Genes: I890_RS05130 or I890_RS05010